# Metabolic pathways - Acanthisitta chloris (rifleman) (part 2 of 12)
KEGG pathway achl01100
Organism: Acanthisitta chloris (rifleman) (Eukaryotes > Animals > Birds > Passeriformes)
Derived from the reference map by orthology, which does not show that the pathway is active here.

## Glycolysis (Embden-Meyerhof pathway), glucose => pyruvate (module M00001, complete in this genome)
1) alpha-D-Glucose <=> alpha-D-Glucose 6-phosphate. ATP + alpha-D-Glucose <=> ADP + alpha-D-Glucose 6-phosphate (R01786, EC 2.7.1.1, 2.7.1.2). Catalysed by hexokinase: 103802944, HKDC1 (103806257); glucokinase: GCK (103801984). Alternatively: alpha-D-Glucose + ADP <=> alpha-D-Glucose 6-phosphate + AMP (R09085, EC 2.7.1.147). Catalysed by ADP-dependent glucokinase: ADPGK (103807503).
2) alpha-D-Glucose 6-phosphate <=> D-Fructose 6-phosphate. Reaction R13199 (GPI), as in step 9 of module M00004.
3) D-Fructose 6-phosphate <=> D-Fructose 1,6-bisphosphate. ATP + D-Fructose 6-phosphate <=> ADP + D-Fructose 1,6-bisphosphate (R00756, EC 2.7.1.11). Catalysed by 6-phosphofructokinase 1: PFKP (103798626), PFKL (103804402), PFKM (103808316).
4) D-Fructose 1,6-bisphosphate <=> Glycerone phosphate + D-Glyceraldehyde 3-phosphate (R01068, EC 4.1.2.13). Catalysed by fructose-bisphosphate aldolase, class I: ALDOB (103800664), ALDOC (103805017).
5) Glycerone phosphate <=> D-Glyceraldehyde 3-phosphate. D-Glyceraldehyde 3-phosphate <=> Glycerone phosphate (R01015, EC 5.3.1.1). Catalysed by triosephosphate isomerase (TIM): TPI1 (103811331).
6) D-Glyceraldehyde 3-phosphate <=> 3-Phospho-D-glyceroyl phosphate. D-Glyceraldehyde 3-phosphate + Orthophosphate + NAD+ <=> 3-Phospho-D-glyceroyl phosphate + NADH + H+ (R01061, EC 1.2.1.12). Catalysed by glyceraldehyde 3-phosphate dehydrogenase (phosphorylating): GAPDH (103810048).
7) 3-Phospho-D-glyceroyl phosphate <=> 3-Phospho-D-glycerate. ATP + 3-Phospho-D-glycerate <=> ADP + 3-Phospho-D-glyceroyl phosphate (R01512, EC 2.7.2.3). Catalysed by phosphoglycerate kinase: PGK1 (103808174).
8) 3-Phospho-D-glycerate <=> 2-Phospho-D-glycerate. 2-Phospho-D-glycerate <=> 3-Phospho-D-glycerate (R01518, EC 5.4.2.11). Catalysed by 2,3-bisphosphoglycerate-dependent phosphoglycerate mutase: PGAM1 (103811605); bisphosphoglycerate/phosphoglycerate mutase: BPGM (103809151).
9) 2-Phospho-D-glycerate <=> Phosphoenolpyruvate. 2-Phospho-D-glycerate <=> Phosphoenolpyruvate + H2O (R00658, EC 4.2.1.11). Catalysed by enolase 1/2/3: ENO2 (103797035), 103806327; enolase 4: ENO4 (103800467).
10) Phosphoenolpyruvate <=> Pyruvate. ATP + Pyruvate <=> ADP + Phosphoenolpyruvate (R00200, EC 2.7.1.40). Catalysed by pyruvate kinase: 103800829.

## Gluconeogenesis, oxaloacetate => fructose-6P (module M00003, complete in this genome)
1) Oxaloacetate <=> Phosphoenolpyruvate. GTP + Oxaloacetate <=> GDP + Phosphoenolpyruvate + CO2 (R00431, EC 4.1.1.32). Catalysed by phosphoenolpyruvate carboxykinase (GTP): PCK1 (103799799). Alternatively: ITP + Oxaloacetate <=> IDP + Phosphoenolpyruvate + CO2 (R00726, EC 4.1.1.32). Catalysed by phosphoenolpyruvate carboxykinase (GTP): PCK1.
2) Phosphoenolpyruvate <=> 2-Phospho-D-glycerate. Reaction R00658 (ENO2, 103806327, ENO4), as in step 9 of module M00001.
3) 2-Phospho-D-glycerate <=> 3-Phospho-D-glycerate. Reaction R01518 (PGAM1, BPGM), as in step 8 of module M00001.
4) 3-Phospho-D-glycerate <=> 3-Phospho-D-glyceroyl phosphate. Reaction R01512 (PGK1), as in step 7 of module M00001.
5) 3-Phospho-D-glyceroyl phosphate <=> D-Glyceraldehyde 3-phosphate. Reaction R01061 (GAPDH), as in step 6 of module M00001.
6) D-Glyceraldehyde 3-phosphate <=> Glycerone phosphate. Reaction R01015 (TPI1), as in step 5 of module M00001.
7) Glycerone phosphate + D-Glyceraldehyde 3-phosphate <=> D-Fructose 1,6-bisphosphate. Reaction R01068 (ALDOB, ALDOC), as in step 4 of module M00001.
8) D-Fructose 1,6-bisphosphate <=> D-Fructose 6-phosphate. D-Fructose 1,6-bisphosphate + H2O <=> D-Fructose 6-phosphate + Orthophosphate (R00762, EC 3.1.3.11). Catalysed by fructose-1,6-bisphosphatase I: FBP1 (103805973), FBP2 (103805974).

## N-glycan biosynthesis, complex type (module M00075, complete in this genome)
1) (GlcNAc)3 (Man)5 (Asn)1 <=> (GlcNAc)3 (Man)3 (Asn)1. G00013 + 2 H2O <=> G00014 + 2 alpha-D-Mannose (R05984, EC 3.2.1.114). Catalysed by alpha-mannosidase II: 103797001, 103812036.
2) (GlcNAc)3 (Man)3 (Asn)1 <=> (GlcNAc)4 (Man)3 (Asn)1. UDP-N-acetyl-D-glucosamine + G00014 <=> UDP + G00015 (R05985, EC 2.4.1.143). Catalysed by alpha-1,6-mannosyl-glycoprotein beta-1,2-N-acetylglucosaminyltransferase: MGAT2 (103800445).
3) (GlcNAc)4 (Man)3 (Asn)1 <=> (GlcNAc)5 (Man)3 (Asn)1. UDP-N-acetyl-D-glucosamine + G00015 <=> UDP + G00019 (R05986, EC 2.4.1.144). Catalysed by beta-1,4-mannosyl-glycoprotein beta-1,4-N-acetylglucosaminyltransferase: MGAT3 (103807724).
4) From the product of step 2: (GlcNAc)4 (Man)3 (Asn)1 <=> (GlcNAc)5 (Man)3 (Asn)1. UDP-N-acetyl-D-glucosamine + G00015 <=> UDP + G00020 (R05987, EC 2.4.1.145). Catalysed by alpha-1,3-mannosylglycoprotein beta-1,4-N-acetylglucosaminyltransferase A/B: 103805278.
5) (GlcNAc)5 (Man)3 (Asn)1 <=> (GlcNAc)6 (Man)3 (Asn)1. UDP-N-acetyl-D-glucosamine + G00020 <=> UDP + G00021 (R05991, EC 2.4.1.155). Catalysed by alpha-1,3(6)-mannosylglycoprotein beta-1,6-N-acetyl-glucosaminyltransferase: MGAT5 (103804307); mannosyl alpha-1,6-glycoprotein beta-1,6-N-acetyl-glucosaminyltransferase, isozyme B: MGAT5B (103809689).
6) (GlcNAc)6 (Man)3 (Asn)1 <=> (GlcNAc)7 (Man)3 (Asn)1. UDP-N-acetyl-D-glucosamine + G00021 <=> UDP + G00022 (R05992, EC 2.4.1.201). Catalysed by alpha-1,3-mannosylglycoprotein beta-1,4-N-acetylglucosaminyltransferase C: 103800029, MGAT4C (103803128).
7) From the product of step 2: (GlcNAc)4 (Man)3 (Asn)1 <=> Core fucose. GDP-L-fucose + G00015 <=> GDP + Core fucose (R05988, EC 2.4.1.68). Catalysed by glycoprotein 6-alpha-L-fucosyltransferase: FUT8 (103808679).
8) Core fucose <=> (Gal)2 (GlcNAc)4 (LFuc)1 (Man)3 (Asn)1. 2 UDP-D-galactose + Core fucose <=> 2 UDP + G00017 (R05989, EC 2.4.1.38). Catalysed by beta-1,4-galactosyltransferase 1: B4GALT1 (103801382); beta-1,4-galactosyltransferase 2: B4GALT2 (103797731); beta-1,4-galactosyltransferase 3: B4GALT3 (103806854).
9) (Gal)2 (GlcNAc)4 (LFuc)1 (Man)3 (Asn)1 <=> DS 3. 2 CMP-N-acetylneuraminate + G00017 <=> 2 CMP + DS 3 (R05990, EC 2.4.3.1). Catalysed by beta-galactoside alpha-2,6-sialyltransferase (sialyltransferase 1): ST6GAL1 (103805753).

## Adenine ribonucleotide degradation, AMP => Urate (module M00958, complete in this genome)
1) AMP <=> IMP. AMP + H2O <=> IMP + Ammonia (R00181, EC 3.5.4.6). Catalysed by AMP deaminase: AMPD3 (103799269), AMPD1 (103811224).
2) IMP <=> Inosine. IMP + H2O <=> Inosine + Orthophosphate (R01126, EC 3.1.3.5). Catalysed by 5'-nucleotidase: NT5C (103799011), NT5C2 (103801808), 103807517, 103808960, NT5C1A (103810262), 103811195; 5'-nucleotidase: NT5E (103799861).
3) From the substrate of step 1: AMP <=> Adenosine. AMP + H2O <=> Adenosine + Orthophosphate (R00183, EC 3.1.3.5). Catalysed by 5'-nucleotidase: NT5C, NT5C2, 103807517, 103808960, NT5C1A, 103811195; 5'-nucleotidase: NT5E.
4) Adenosine <=> Inosine. Adenosine + H2O <=> Inosine + Ammonia (R01560, EC 3.5.4.4). Catalysed by adenosine deaminase: ADA (103803739); purine-nucleoside/S-methyl-5'-thioadenosine phosphorylase / adenosine deaminase: LACC1 (103797790); adenosine deaminase CECR1: ADA2 (103811080).
5) Inosine <=> Hypoxanthine. Inosine + Orthophosphate <=> Hypoxanthine + alpha-D-Ribose 1-phosphate (R01863, EC 2.4.2.1). Catalysed by purine-nucleoside phosphorylase: PNP (103800447); purine-nucleoside/S-methyl-5'-thioadenosine phosphorylase / adenosine deaminase: LACC1.
6) Hypoxanthine <=> Xanthine. Hypoxanthine + NAD+ + H2O <=> Xanthine + NADH + H+ (R01768, EC 1.17.1.4). Catalysed by xanthine dehydrogenase/oxidase: XDH (103807594). Alternatively: Hypoxanthine + Oxygen + H2O <=> Xanthine + Hydrogen peroxide (R01769, EC 1.17.3.2). Catalysed by xanthine dehydrogenase/oxidase: XDH.
7) Xanthine <=> Urate. Xanthine + NAD+ + H2O <=> Urate + NADH + H+ (R02103, EC 1.17.1.4). Catalysed by xanthine dehydrogenase/oxidase: XDH. Alternatively: Xanthine + H2O + Oxygen <=> Urate + Hydrogen peroxide (R02107, EC 1.17.3.2). Catalysed by xanthine dehydrogenase/oxidase: XDH.

## Deoxyribonucleotide biosynthesis, ADP/GDP/CDP/UDP => dATP/dGTP/dCTP/dUTP (module M00053, complete in this genome)
1) ADP <=> dADP. dADP + Thioredoxin disulfide + H2O <=> Thioredoxin + ADP (R02017, EC 1.17.4.1). Catalysed by ribonucleoside-diphosphate reductase subunit M1: RRM1 (103806720); ribonucleoside-diphosphate reductase subunit M2: 103798895, 103811075.
2) dADP <=> dATP. ATP + dADP <=> ADP + dATP (R01137, EC 2.7.4.6). Catalysed by nucleoside-diphosphate kinase: 103799356, NME6 (103801597), 103807800, 103808043, NME7 (103809524); adenylate/nucleoside-diphosphate kinase: AK9 (103800123).
3) New starting compound: GDP <=> dGDP. dGDP + Thioredoxin disulfide + H2O <=> GDP + Thioredoxin (R02019, EC 1.17.4.1). Catalysed by ribonucleoside-diphosphate reductase subunit M1: RRM1; ribonucleoside-diphosphate reductase subunit M2: 103798895, 103811075.
4) dGDP <=> dGTP. ATP + dGDP <=> ADP + dGTP (R01857, EC 2.7.4.6). Catalysed by nucleoside-diphosphate kinase: 103799356, NME6, 103807800, 103808043, NME7; adenylate/nucleoside-diphosphate kinase: AK9.
5) New starting compound: CDP <=> dCDP. dCDP + Thioredoxin disulfide + H2O <=> Thioredoxin + CDP (R02024, EC 1.17.4.1). Catalysed by ribonucleoside-diphosphate reductase subunit M1: RRM1; ribonucleoside-diphosphate reductase subunit M2: 103798895, 103811075.
6) dCDP <=> dCTP. ATP + dCDP <=> ADP + dCTP (R02326, EC 2.7.4.6). Catalysed by nucleoside-diphosphate kinase: 103799356, NME6, 103807800, 103808043, NME7; adenylate/nucleoside-diphosphate kinase: AK9.
7) New starting compound: UDP <=> dUDP. dUDP + Thioredoxin disulfide + H2O <=> Thioredoxin + UDP (R02018, EC 1.17.4.1). Catalysed by ribonucleoside-diphosphate reductase subunit M1: RRM1; ribonucleoside-diphosphate reductase subunit M2: 103798895, 103811075.
8) dUDP <=> dUTP. ATP + dUDP <=> ADP + dUTP (R02331, EC 2.7.4.6). Catalysed by nucleoside-diphosphate kinase: 103799356, NME6, 103807800, 103808043, NME7; adenylate/nucleoside-diphosphate kinase: AK9.

## Citrate cycle, first carbon oxidation, oxaloacetate => 2-oxoglutarate (module M00010, complete in this genome)
1) Oxaloacetate + Acetyl-CoA <=> Citrate. Citrate + CoA <=> Acetyl-CoA + H2O + Oxaloacetate (R00351, EC 2.3.3.1). Catalysed by citrate synthase: CS (103804133).
2) Citrate <=> Isocitrate. Citrate <=> cis-Aconitate + H2O (R01325, EC 4.2.1.3). Catalysed by aconitate hydratase: ACO1 (103804373), ACO2 (103806409). Then: Isocitrate <=> cis-Aconitate + H2O (R01900, EC 4.2.1.3). Catalysed by aconitate hydratase: ACO1, ACO2. Alternatively: Citrate <=> Isocitrate (R01324, EC 4.2.1.3). Catalysed by aconitate hydratase: ACO1, ACO2.
3) Isocitrate <=> 2-Oxoglutarate. Isocitrate + NADP+ <=> Oxalosuccinate + NADPH + H+ (R01899, EC 1.1.1.42). Catalysed by isocitrate dehydrogenase: 103804928, 103806746. Then: Oxalosuccinate <=> 2-Oxoglutarate + CO2 (R00268, EC 1.1.1.42). Catalysed by isocitrate dehydrogenase: 103804928, 103806746. Alternatively: Isocitrate + NADP+ <=> 2-Oxoglutarate + CO2 + NADPH + H+ (R00267, EC 1.1.1.42). Catalysed by isocitrate dehydrogenase: 103804928, 103806746. Alternatively: Isocitrate + NAD+ <=> 2-Oxoglutarate + CO2 + NADH + H+ (R00709, EC 1.1.1.41). Catalysed by isocitrate dehydrogenase (NAD+): IDH3A (103807520), IDH3B (103809578).

## Glucuronate pathway (uronate pathway) (module M00014, complete in this genome)
1) UDP-glucose <=> UDP-glucuronate. UDP-glucose + H2O + 2 NAD+ <=> UDP-glucuronate + 2 NADH + 2 H+ (R00286, EC 1.1.1.22). Catalysed by UDPglucose 6-dehydrogenase: UGDH (103810802).
2) UDP-glucuronate <=> beta-D-Glucuronoside. UDP-glucuronate + ROH <=> UDP + beta-D-Glucuronoside (R01383, EC 2.4.1.17). Catalysed by glucuronosyltransferase: 103808799, UGT2A2 (103808956), 103809656.
3) beta-D-Glucuronoside <=> D-Glucuronate. H2O + beta-D-Glucuronoside <=> D-Glucuronate + Alcohol (R01478, EC 3.2.1.31). Catalysed by beta-glucuronidase: GUSB (103805955); klotho: KL (103801048).
4) D-Glucuronate <=> L-Gulonate. L-Gulonate + NADP+ <=> D-Glucuronate + NADPH + H+ (R01481, EC 1.1.1.2). Catalysed by alcohol dehydrogenase (NADP+): AKR1A1 (103804596).
5) L-Gulonate <=> 3-Dehydro-L-gulonate. L-Gulonate + NAD+ <=> 3-Dehydro-L-gulonate + NADH + H+ (R02640, EC 1.1.1.45). Catalysed by L-gulonate 3-dehydrogenase: CRYL1 (103811741).
6) 3-Dehydro-L-gulonate <=> L-Xylulose. Reaction R01905. No gene is listed for this step.
7) L-Xylulose <=> Xylitol. Xylitol + NADP+ <=> L-Xylulose + NADPH + H+ (R01904, EC 1.1.1.10). Catalysed by L-xylulose reductase: DCXR (103797227).
8) Xylitol <=> D-Xylulose. Xylitol + NAD+ <=> D-Xylulose + NADH + H+ (R01896, EC 1.1.1.14). Catalysed by L-iditol 2-dehydrogenase: SORD (103803620).
9) D-Xylulose <=> D-Xylulose 5-phosphate. ATP + D-Xylulose <=> ADP + D-Xylulose 5-phosphate (R01639, EC 2.7.1.17). Catalysed by xylulokinase: XYLB (103806495).

## beta-Oxidation, peroxisome, VLCFA (module M00861, complete in this genome)
1) (6Z,9Z,12Z,15Z,18Z,21Z)-Tetracosahexaenoyl-CoA => (2E,6Z,9Z,12Z,15Z,18Z,21Z)-Tetracosaheptaenoyl-CoA. (6Z,9Z,12Z,15Z,18Z,21Z)-Tetracosahexaenoyl-CoA + Oxygen <=> (2E,6Z,9Z,12Z,15Z,18Z,21Z)-Tetracosaheptaenoyl-CoA + Hydrogen peroxide (R07934, EC 1.3.3.6). Catalysed by acyl-CoA oxidase: ACOX3, ACOX1.
2) (2E,6Z,9Z,12Z,15Z,18Z,21Z)-Tetracosaheptaenoyl-CoA => (3R,6Z,9Z,12Z,15Z,18Z,21Z)-3-Hydroxytetracosahexaenoyl-CoA. (3R,6Z,9Z,12Z,15Z,18Z,21Z)-3-Hydroxytetracosahexaenoyl-CoA <=> (2E,6Z,9Z,12Z,15Z,18Z,21Z)-Tetracosaheptaenoyl-CoA + H2O (R07935, EC 4.2.1.119). Catalysed by (3R)-3-hydroxyacyl-CoA dehydrogenase / 3a,7a,12a-trihydroxy-5b-cholest-24-enoyl-CoA hydratase / enoyl-CoA hydratase 2: HSD17B4 (103806159).
3) (3R,6Z,9Z,12Z,15Z,18Z,21Z)-3-Hydroxytetracosahexaenoyl-CoA => (6Z,9Z,12Z,15Z,18Z,21Z)-3-Oxotetracosahexaenoyl-CoA. (3R,6Z,9Z,12Z,15Z,18Z,21Z)-3-Hydroxytetracosahexaenoyl-CoA + NAD+ <=> (6Z,9Z,12Z,15Z,18Z,21Z)-3-Oxotetracosahexaenoyl-CoA + NADH + H+ (R07936, EC 1.1.1.-). Catalysed by (3R)-3-hydroxyacyl-CoA dehydrogenase / 3a,7a,12a-trihydroxy-5b-cholest-24-enoyl-CoA hydratase / enoyl-CoA hydratase 2: HSD17B4.
4) (6Z,9Z,12Z,15Z,18Z,21Z)-3-Oxotetracosahexaenoyl-CoA => (4Z,7Z,10Z,13Z,16Z,19Z)-Docosahexaenoyl-CoA. (4Z,7Z,10Z,13Z,16Z,19Z)-Docosahexaenoyl-CoA + Acetyl-CoA <=> CoA + (6Z,9Z,12Z,15Z,18Z,21Z)-3-Oxotetracosahexaenoyl-CoA (R07937, EC 2.3.1.16, 2.3.1.176). Catalysed by acetyl-CoA acyltransferase 1: ACAA1; sterol carrier protein 2: 103808519.
5) New starting compound: (6Z,9Z,12Z,15Z,18Z)-Tetracosapentaenoyl-CoA => (2E,6Z,9Z,12Z,15Z,18Z)-Tetracosahexaenoyl-CoA. (6Z,9Z,12Z,15Z,18Z)-Tetracosapentaenoyl-CoA + Oxygen <=> (2E,6Z,9Z,12Z,15Z,18Z)-Tetracosahexaenoyl-CoA + Hydrogen peroxide (R07950, EC 1.3.3.6). Catalysed by acyl-CoA oxidase: ACOX3, ACOX1.
6) (2E,6Z,9Z,12Z,15Z,18Z)-Tetracosahexaenoyl-CoA => (3R,6Z,9Z,12Z,15Z,18Z)-3-Hydroxytetracosapentaenoyl-CoA. (3R,6Z,9Z,12Z,15Z,18Z)-3-Hydroxytetracosapentaenoyl-CoA <=> (2E,6Z,9Z,12Z,15Z,18Z)-Tetracosahexaenoyl-CoA + H2O (R07951, EC 4.2.1.119). Catalysed by (3R)-3-hydroxyacyl-CoA dehydrogenase / 3a,7a,12a-trihydroxy-5b-cholest-24-enoyl-CoA hydratase / enoyl-CoA hydratase 2: HSD17B4.
7) (3R,6Z,9Z,12Z,15Z,18Z)-3-Hydroxytetracosapentaenoyl-CoA => (6Z,9Z,12Z,15Z,18Z)-3-Oxotetracosapentaenoyl-CoA. (3R,6Z,9Z,12Z,15Z,18Z)-3-Hydroxytetracosapentaenoyl-CoA + NAD+ <=> (6Z,9Z,12Z,15Z,18Z)-3-Oxotetracosapentaenoyl-CoA + NADH + H+ (R07952, EC 1.1.1.-). Catalysed by (3R)-3-hydroxyacyl-CoA dehydrogenase / 3a,7a,12a-trihydroxy-5b-cholest-24-enoyl-CoA hydratase / enoyl-CoA hydratase 2: HSD17B4.
8) (6Z,9Z,12Z,15Z,18Z)-3-Oxotetracosapentaenoyl-CoA => (4Z,7Z,10Z,13Z,16Z)-Docosapentaenoyl-CoA. (4Z,7Z,10Z,13Z,16Z)-Docosapentaenoyl-CoA + Acetyl-CoA <=> CoA + (6Z,9Z,12Z,15Z,18Z)-3-Oxotetracosapentaenoyl-CoA (R07953, EC 2.3.1.16, 2.3.1.176). Catalysed by acetyl-CoA acyltransferase 1: ACAA1; sterol carrier protein 2: 103808519.

## beta-Oxidation, peroxisome, tri/dihydroxycholestanoyl-CoA => choloyl/chenodeoxycholoyl-CoA (module M00862, complete in this genome)
1) (25S)-3alpha,7alpha,12alpha-Trihydroxy-5beta-cholestan-26-oyl-CoA <=> (24E)-3alpha,7alpha,12alpha-Trihydroxy-5beta-cholest-24-enoyl-CoA. (25S)-3alpha,7alpha,12alpha-Trihydroxy-5beta-cholestan-26-oyl-CoA + Acceptor <=> (24E)-3alpha,7alpha,12alpha-Trihydroxy-5beta-cholest-24-enoyl-CoA + Reduced acceptor (R08735, EC 1.17.99.3). Catalysed by 3alpha,7alpha,12alpha-trihydroxy-5beta-cholestanoyl-CoA 24-hydroxylase: ACOX2 (103802722).
2) (24E)-3alpha,7alpha,12alpha-Trihydroxy-5beta-cholest-24-enoyl-CoA <=> (24R,25R)-3alpha,7alpha,12alpha,24-Tetrahydroxy-5beta-cholestanoyl-CoA. (24R,25R)-3alpha,7alpha,12alpha,24-Tetrahydroxy-5beta-cholestanoyl-CoA <=> (24E)-3alpha,7alpha,12alpha-Trihydroxy-5beta-cholest-24-enoyl-CoA + H2O (R04813, EC 4.2.1.107). Catalysed by (3R)-3-hydroxyacyl-CoA dehydrogenase / 3a,7a,12a-trihydroxy-5b-cholest-24-enoyl-CoA hydratase / enoyl-CoA hydratase 2: HSD17B4.
3) (24R,25R)-3alpha,7alpha,12alpha,24-Tetrahydroxy-5beta-cholestanoyl-CoA <=> 3alpha,7alpha,12alpha-Trihydroxy-5beta-24-oxocholestanoyl-CoA. (24R,25R)-3alpha,7alpha,12alpha,24-Tetrahydroxy-5beta-cholestanoyl-CoA + NAD+ <=> 3alpha,7alpha,12alpha-Trihydroxy-5beta-24-oxocholestanoyl-CoA + NADH + H+ (R04812, EC 1.1.1.-). Catalysed by (3R)-3-hydroxyacyl-CoA dehydrogenase / 3a,7a,12a-trihydroxy-5b-cholest-24-enoyl-CoA hydratase / enoyl-CoA hydratase 2: HSD17B4.
4) 3alpha,7alpha,12alpha-Trihydroxy-5beta-24-oxocholestanoyl-CoA <=> Choloyl-CoA. Propanoyl-CoA + Choloyl-CoA <=> CoA + 3alpha,7alpha,12alpha-Trihydroxy-5beta-24-oxocholestanoyl-CoA (R03719, EC 2.3.1.176). Catalysed by sterol carrier protein 2: 103808519.
5) New starting compound: (25S)-3alpha,7alpha-Dihydroxy-5beta-cholestanoyl-CoA <=> (24E)-3alpha,7alpha-Dihydroxy-5beta-cholest-24-enoyl-CoA. (25S)-3alpha,7alpha-Dihydroxy-5beta-cholestanoyl-CoA + Acceptor <=> (24E)-3alpha,7alpha-Dihydroxy-5beta-cholest-24-enoyl-CoA + Reduced acceptor (R08740, EC 1.17.99.3). Catalysed by 3alpha,7alpha,12alpha-trihydroxy-5beta-cholestanoyl-CoA 24-hydroxylase: ACOX2.
6) (24E)-3alpha,7alpha-Dihydroxy-5beta-cholest-24-enoyl-CoA <=> (24R,25R)-3alpha,7alpha,24-Trihydroxy-5beta-cholestanoyl-CoA. (24E)-3alpha,7alpha-Dihydroxy-5beta-cholest-24-enoyl-CoA + H2O <=> (24R,25R)-3alpha,7alpha,24-Trihydroxy-5beta-cholestanoyl-CoA (R04809, EC 4.2.1.107). Catalysed by (3R)-3-hydroxyacyl-CoA dehydrogenase / 3a,7a,12a-trihydroxy-5b-cholest-24-enoyl-CoA hydratase / enoyl-CoA hydratase 2: HSD17B4.
7) (24R,25R)-3alpha,7alpha,24-Trihydroxy-5beta-cholestanoyl-CoA <=> 3alpha,7alpha-Dihydroxy-5beta-24-oxocholestanoyl-CoA. (24R,25R)-3alpha,7alpha,24-Trihydroxy-5beta-cholestanoyl-CoA + NAD+ <=> 3alpha,7alpha-Dihydroxy-5beta-24-oxocholestanoyl-CoA + NADH + H+ (R04810, EC 1.1.1.-). Catalysed by (3R)-3-hydroxyacyl-CoA dehydrogenase / 3a,7a,12a-trihydroxy-5b-cholest-24-enoyl-CoA hydratase / enoyl-CoA hydratase 2: HSD17B4.
8) 3alpha,7alpha-Dihydroxy-5beta-24-oxocholestanoyl-CoA <=> Chenodeoxycholoyl-CoA. Propanoyl-CoA + Chenodeoxycholoyl-CoA <=> CoA + 3alpha,7alpha-Dihydroxy-5beta-24-oxocholestanoyl-CoA (R04811, EC 2.3.1.176). Catalysed by sterol carrier protein 2: 103808519.

## Ubiquinone biosynthesis, eukaryotes, 4-hydroxybenzoate + polyprenyl-PP => ubiquinone (module M00128, complete in this genome)
1) 4-Hydroxybenzoate + all-trans-Polyprenyl diphosphate <=> 4-Hydroxy-3-polyprenylbenzoate. all-trans-Polyprenyl diphosphate + 4-Hydroxybenzoate <=> 4-Hydroxy-3-polyprenylbenzoate + Diphosphate (R05000, EC 2.5.1.39). Catalysed by 4-hydroxybenzoate polyprenyltransferase: COQ2 (103804488).
2) 4-Hydroxy-3-polyprenylbenzoate <=> 3,4-Dihydroxy-5-polyprenylbenzoate. 4-Hydroxy-3-polyprenylbenzoate + 2 Reduced [2Fe-2S] ferredoxin + Oxygen + 2 H+ <=> 3,4-Dihydroxy-5-polyprenylbenzoate + 2 Oxidized [2Fe-2S] ferredoxin + H2O (R08770, EC 1.14.15.45). Catalysed by 4-hydroxy-3-polyprenylbenzoate 5-hydroxylase / 2-methoxy-6-polyprenylphenol 4-hydroxylase: COQ6 (103805616).
3) 3,4-Dihydroxy-5-polyprenylbenzoate <=> 3-Methoxy-4-hydroxy-5-polyprenylbenzoate. 3,4-Dihydroxy-5-polyprenylbenzoate + S-Adenosyl-L-methionine <=> 3-Methoxy-4-hydroxy-5-polyprenylbenzoate + S-Adenosyl-L-homocysteine (R08771, EC 2.1.1.114). Catalysed by polyprenyldihydroxybenzoate methyltransferase / 3-demethylubiquinol 3-O-methyltransferase: COQ3 (103801165).
4) 3-Methoxy-4-hydroxy-5-polyprenylbenzoate <=> 2-Polyprenyl-6-methoxyphenol. 3-Methoxy-4-hydroxy-5-polyprenylbenzoate <=> 2-Polyprenyl-6-methoxyphenol + CO2 (R08772, EC 4.1.1.130). Catalysed by 4-hydroxy-3-methoxy-5-polyprenylbenzoate decarboxylase: COQ4 (103809275).
5) 2-Polyprenyl-6-methoxyphenol <=> 2-Methoxy-6-all-trans-polyprenyl-1,4-benzoquinol. 2-Polyprenyl-6-methoxyphenol + 2 Reduced [2Fe-2S] ferredoxin + Oxygen + 2 H+ <=> 2-Methoxy-6-all-trans-polyprenyl-1,4-benzoquinol + 2 Oxidized [2Fe-2S] ferredoxin + H2O (R13426, EC 1.14.15.46). Catalysed by 4-hydroxy-3-polyprenylbenzoate 5-hydroxylase / 2-methoxy-6-polyprenylphenol 4-hydroxylase: COQ6.
6) 2-Methoxy-6-all-trans-polyprenyl-1,4-benzoquinol <=> 5-Methoxy-2-methyl-3-(all-trans-polyprenyl)benzene-1,4-diol. S-Adenosyl-L-methionine + 2-Methoxy-6-all-trans-polyprenyl-1,4-benzoquinol <=> S-Adenosyl-L-homocysteine + 5-Methoxy-2-methyl-3-(all-trans-polyprenyl)benzene-1,4-diol (R09737, EC 2.1.1.201). Catalysed by 2-methoxy-6-polyprenyl-1,4-benzoquinol methylase: COQ5 (103799863).
7) 5-Methoxy-2-methyl-3-(all-trans-polyprenyl)benzene-1,4-diol => 2-Polyprenyl-3-methyl-6-methoxy-1,4-benzoquinone. Reaction R13456. No gene is listed for this step.
8) 2-Polyprenyl-3-methyl-6-methoxy-1,4-benzoquinone <=> 2-Polyprenyl-3-methyl-5-hydroxy-6-methoxy-1,4-benzoquinone. 2-Polyprenyl-3-methyl-6-methoxy-1,4-benzoquinone + NADH + Oxygen <=> 2-Polyprenyl-3-methyl-5-hydroxy-6-methoxy-1,4-benzoquinone + NAD+ + H2O (R13408, EC 1.14.13.253). Catalysed by 3-demethoxyubiquinone 3-hydroxylase (NADH): COQ7 (103800424).
9) 2-Polyprenyl-3-methyl-5-hydroxy-6-methoxy-1,4-benzoquinone <=> Ubiquinone. 2-Polyprenyl-3-methyl-5-hydroxy-6-methoxy-1,4-benzoquinone + S-Adenosyl-L-methionine <=> Ubiquinone + S-Adenosyl-L-homocysteine (R08781, EC 2.1.1.64). Catalysed by polyprenyldihydroxybenzoate methyltransferase / 3-demethylubiquinol 3-O-methyltransferase: COQ3.

## Ascorbate biosynthesis, animals, glucose-1P => ascorbate (module M00129, complete in this genome)
1) D-Glucose 1-phosphate <=> UDP-glucose. UTP + D-Glucose 1-phosphate <=> Diphosphate + UDP-glucose (R00289, EC 2.7.7.9). Catalysed by UTP--glucose-1-phosphate uridylyltransferase: UGP2 (103797374).
2) UDP-glucose <=> UDP-glucuronate. Reaction R00286 (UGDH), as in step 1 of module M00014.
3) UDP-glucuronate <=> beta-D-Glucuronoside. Reaction R01383 (103808799, UGT2A2, 103809656), as in step 2 of module M00014.
4) beta-D-Glucuronoside <=> D-Glucuronate. Reaction R01478 (GUSB, KL), as in step 3 of module M00014.
5) D-Glucuronate <=> L-Gulonate. Reaction R01481 (AKR1A1), as in step 4 of module M00014.
6) L-Gulonate <=> L-Gulono-1,4-lactone. L-Gulono-1,4-lactone + H2O <=> L-Gulonate (R02933, EC 3.1.1.17). Catalysed by gluconolactonase: 103806475, 103809131.
7) L-Gulono-1,4-lactone => Ascorbate. L-Gulono-1,4-lactone + Oxygen <=> L-xylo-Hexulonolactone + Hydrogen peroxide (R03184, EC 1.1.3.8). Catalysed by L-gulonolactone oxidase: 103807116. Then: Ascorbate <=> L-xylo-Hexulonolactone (R00647). Non-enzymatic. Alternatively: L-Gulono-1,4-lactone + Oxygen <=> Ascorbate + Hydrogen peroxide (R10053, EC 1.1.3.8). Catalysed by L-gulonolactone oxidase: 103807116.

## Tryptophan metabolism, tryptophan => kynurenine => 2-aminomuconate (module M00038, complete in this genome)
1) L-Tryptophan <=> L-Formylkynurenine. L-Tryptophan + Oxygen <=> L-Formylkynurenine (R00678, EC 1.13.11.11, 1.13.11.52). Catalysed by tryptophan 2,3-dioxygenase: 103803251, 103810312; indoleamine 2,3-dioxygenase: 103809592.
2) L-Formylkynurenine <=> L-Kynurenine. L-Formylkynurenine + H2O <=> Formate + L-Kynurenine (R01959, EC 3.5.1.9). Catalysed by arylformamidase: AFMID (103798474).
3) L-Kynurenine <=> 3-Hydroxy-L-kynurenine. L-Kynurenine + Oxygen + NADPH + H+ <=> 3-Hydroxy-L-kynurenine + NADP+ + H2O (R01960, EC 1.14.13.9). Catalysed by kynurenine 3-monooxygenase: KMO (103804023).
4) 3-Hydroxy-L-kynurenine <=> 3-Hydroxyanthranilate. 3-Hydroxy-L-kynurenine + H2O <=> 3-Hydroxyanthranilate + L-Alanine (R02668, EC 3.7.1.3). Catalysed by kynureninase: KYNU (103800749).
5) 3-Hydroxyanthranilate <=> 2-Amino-3-carboxymuconate semialdehyde. 3-Hydroxyanthranilate + Oxygen <=> 2-Amino-3-carboxymuconate semialdehyde (R02665, EC 1.13.11.6). Catalysed by 3-hydroxyanthranilate 3,4-dioxygenase: HAAO (103799083).
6) 2-Amino-3-carboxymuconate semialdehyde <=> 2-Aminomuconate semialdehyde. 2-Amino-3-carboxymuconate semialdehyde <=> 2-Aminomuconate semialdehyde + CO2 (R04323, EC 4.1.1.45). Catalysed by aminocarboxymuconate-semialdehyde decarboxylase: ACMSD (103807093).
7) 2-Aminomuconate semialdehyde <=> 2-Aminomuconate. 2-Aminomuconate semialdehyde + NAD+ + H2O <=> 2-Aminomuconate + H+ + NADH (R03889, EC 1.2.1.32). Catalysed by aminomuconate-semialdehyde dehydrogenase: ALDH8A1 (103802338).

## Steroid hormone biosynthesis, cholesterol => pregnenolone => progesterone (module M00107, complete in this genome)
1) Cholesterol <=> 20alpha-Hydroxycholesterol. Cholesterol + Oxygen + 2 H+ + 2 Reduced adrenal ferredoxin <=> 20alpha-Hydroxycholesterol + H2O + 2 Oxidized adrenal ferredoxin (R01454, EC 1.14.15.6). Catalysed by cholesterol monooxygenase (side-chain-cleaving): 103810611.
2) 20alpha-Hydroxycholesterol <=> 20alpha,22beta-Dihydroxycholesterol. 20alpha-Hydroxycholesterol + Oxygen + 2 Reduced adrenal ferredoxin + 2 H+ <=> 20alpha,22beta-Dihydroxycholesterol + H2O + 2 Oxidized adrenal ferredoxin (R04854, EC 1.14.15.6). Catalysed by cholesterol monooxygenase (side-chain-cleaving): 103810611.
3) From the substrate of step 1: Cholesterol <=> 22(R)-Hydroxycholesterol. Cholesterol + Oxygen + 2 Reduced adrenal ferredoxin + 2 H+ <=> 22(R)-Hydroxycholesterol + H2O + 2 Oxidized adrenal ferredoxin (R02723, EC 1.14.15.6). Catalysed by cholesterol monooxygenase (side-chain-cleaving): 103810611.
4) 22(R)-Hydroxycholesterol <=> 20alpha,22beta-Dihydroxycholesterol. 22(R)-Hydroxycholesterol + Oxygen + 2 Reduced adrenal ferredoxin + 2 H+ <=> 20alpha,22beta-Dihydroxycholesterol + H2O + 2 Oxidized adrenal ferredoxin (R04855, EC 1.14.15.6). Catalysed by cholesterol monooxygenase (side-chain-cleaving): 103810611.
5) 20alpha,22beta-Dihydroxycholesterol <=> Pregnenolone. 20alpha,22beta-Dihydroxycholesterol + Oxygen + 2 Reduced adrenal ferredoxin + 2 H+ <=> 4-Methylpentanal + Pregnenolone + 2 H2O + 2 Oxidized adrenal ferredoxin (R03933, EC 1.14.15.6). Catalysed by cholesterol monooxygenase (side-chain-cleaving): 103810611.
6) Pregnenolone <=> Progesterone. Pregnenolone + NAD+ <=> Progesterone + NADH + H+ (R02216, EC 1.1.1.145, 5.3.3.1). Catalysed by 3beta-hydroxy-Delta5-steroid dehydrogenase / steroid Delta-isomerase: 103801073.

## C19/C18-Steroid hormone biosynthesis, pregnenolone => androstenedione => estrone (module M00110, complete in this genome)
1) Pregnenolone <=> 17alpha-Hydroxypregnenolone. Pregnenolone + [Reduced NADPH---hemoprotein reductase] + Oxygen <=> 17alpha-Hydroxypregnenolone + [Oxidized NADPH---hemoprotein reductase] + H2O (R03783, EC 1.14.14.19). Catalysed by steroid 17alpha-monooxygenase / 17alpha-hydroxyprogesterone deacetylase: 103809385.
2) 17alpha-Hydroxypregnenolone <=> Dehydroepiandrosterone. 17alpha-Hydroxypregnenolone + [Reduced NADPH---hemoprotein reductase] + Oxygen <=> Dehydroepiandrosterone + Acetate + [Oxidized NADPH---hemoprotein reductase] + H2O (R08517, EC 1.14.14.32). Catalysed by steroid 17alpha-monooxygenase / 17alpha-hydroxyprogesterone deacetylase: 103809385.
3) Dehydroepiandrosterone <=> Androstenedione. Dehydroepiandrosterone + NAD+ <=> Androstenedione + NADH + H+ (R01837, EC 1.1.1.145, 5.3.3.1). Catalysed by 3beta-hydroxy-Delta5-steroid dehydrogenase / steroid Delta-isomerase: 103801073.
4) Androstenedione <=> 19-Hydroxyandrost-4-ene-3,17-dione. Androstenedione + [Reduced NADPH---hemoprotein reductase] + Oxygen <=> 19-Hydroxyandrost-4-ene-3,17-dione + [Oxidized NADPH---hemoprotein reductase] + H2O (R01840, EC 1.14.14.14). Catalysed by aromatase: 103808252.
5) 19-Hydroxyandrost-4-ene-3,17-dione <=> 19-Oxoandrost-4-ene-3,17-dione. 19-Hydroxyandrost-4-ene-3,17-dione + [Reduced NADPH---hemoprotein reductase] + Oxygen <=> 19-Oxoandrost-4-ene-3,17-dione + [Oxidized NADPH---hemoprotein reductase] + 2 H2O (R04759, EC 1.14.14.14). Catalysed by aromatase: 103808252.
6) 19-Oxoandrost-4-ene-3,17-dione <=> Estrone. 19-Oxoandrost-4-ene-3,17-dione + Oxygen + [Reduced NADPH---hemoprotein reductase] <=> Estrone + Formate + [Oxidized NADPH---hemoprotein reductase] + H2O (R02351, EC 1.14.14.14). Catalysed by aromatase: 103808252.

## Pyrimidine degradation, uracil => beta-alanine, thymine => 3-aminoisobutanoate (module M00046, complete in this genome)
1) Uracil <=> 5,6-Dihydrouracil. 5,6-Dihydrouracil + NADP+ <=> Uracil + NADPH + H+ (R00978, EC 1.3.1.2). Catalysed by dihydropyrimidine dehydrogenase (NADP+): DPYD (103810492).
2) 5,6-Dihydrouracil <=> 3-Ureidopropionate. 5,6-Dihydrouracil + H2O <=> 3-Ureidopropionate (R02269, EC 3.5.2.2). Catalysed by dihydropyrimidinase: DPYS (103808042).
3) 3-Ureidopropionate <=> beta-Alanine. 3-Ureidopropionate + H2O <=> beta-Alanine + CO2 + Ammonia (R00905, EC 3.5.1.6). Catalysed by beta-ureidopropionase: UPB1 (103802009).
4) New starting compound: Thymine <=> (R)-5,6-Dihydrothymine. (R)-5,6-Dihydrothymine + NADP+ <=> Thymine + NADPH + H+ (R01415, EC 1.3.1.2). Catalysed by dihydropyrimidine dehydrogenase (NADP+): DPYD.
5) (R)-5,6-Dihydrothymine <=> (R)-3-Ureidoisobutyrate. (R)-5,6-Dihydrothymine + H2O <=> (R)-3-Ureidoisobutyrate (R03055, EC 3.5.2.2). Catalysed by dihydropyrimidinase: DPYS.
